Alternate carbon metabolism in Saccharomyces cerevisiae S288C
Subsystem of Model Exported from COBRA Toolbox (hongzhonglu/yeast_GEM_multi_omics_analysis), a genome-scale metabolic model of Saccharomyces cerevisiae S288C. It holds 7 reactions and 4 genes.

reaction | equation | compartment | EC | gene rule | PMID
2-Deoxy-D-glucose 6-phosphate phosphohydrolase | H2O + 2-deoxy-D-glucose 6-phosphate ⇌ phosphate + 2-deoxy-D-glucose | cytoplasm | - | DOG2 or DOG1 | -
4-nitrophenyl phosphate phosphohydrolase | H2O + 4-nitrophenyl phosphate ⇌ H+ + phosphate + 4-nitrophenol | cytoplasm | - | PHO13 | -
beta-glucosidase (methyl-alpha-D-glucoside) | H2O + methyl alpha-D-glucopyranoside ⇌ D-glucose + methanol | cytoplasm | - | - | -
arabinose reductase (D-arabinose) | D-arabinose + H+ + NADPH → NADP(+) + D-arabinitol | cytoplasm | - | - | -
D-arabinose 1-dehydrogenase (NADP) | D-arabinose + NADP(+) → D-arabinono-1,4-lactone + H+ + NADPH | cytoplasm | - | ARA1 | -
Carboxylic ester hydrolases | acetate + H+ + Hydroquinone → H2O + 4-hydroxyphenyl acetate | cytoplasm | - | - | -
3-oxopropanoate carboxy-lyase | H+ + 3-oxopropanoate → acetaldehyde + CO2 | cytoplasm | - | - | -

Genes: ARA1, DOG2, DOG1, PHO13